# Metabolic pathways - Lelliottia amnigena (part 4 of 10)
KEGG pathway laz01100
Organism: Lelliottia amnigena (Prokaryotes > Bacteria > Enterobacteria > Lelliottia)
Projected from a reference pathway through KEGG orthologs, so not all of it need apply to this organism.

[NAD biosynthesis, aspartate => quinolinate => NAD (module M00115, complete in this genome)]
Step 2: Iminoaspartate <=> Quinolinate. Quinolinate + 2 H2O + Orthophosphate <=> Iminoaspartate + Glycerone phosphate (R04292, EC 2.5.1.72). Catalysed by quinolinate synthase: A8A57_06635.
Step 3: Quinolinate <=> Nicotinate D-ribonucleotide. Nicotinate D-ribonucleotide + Diphosphate + CO2 <=> Quinolinate + 5-Phospho-alpha-D-ribose 1-diphosphate (R03348, EC 2.4.2.19). Catalysed by nicotinate-nucleotide pyrophosphorylase (carboxylating): A8A57_03740.
Step 4: Nicotinate D-ribonucleotide <=> Deamino-NAD+. ATP + Nicotinate D-ribonucleotide <=> Diphosphate + Deamino-NAD+ (R03005, EC 2.7.7.1, 2.7.7.18). Catalysed by nicotinate-nucleotide adenylyltransferase: A8A57_06195; HTH-type transcriptional regulator, transcriptional repressor of NAD biosynthesis genes: A8A57_03180.
Step 5: Deamino-NAD+ <=> NAD+. ATP + Deamino-NAD+ + Ammonia <=> AMP + Diphosphate + NAD+ (R00189, EC 6.3.1.5). Catalysed by NAD+ synthase: A8A57_08930.

[Pyridoxal phosphate biosynthesis, erythrose-4P => pyridoxal-P (module M00124, complete in this genome)]
Step 1: D-Erythrose 4-phosphate <=> 4-Phospho-D-erythronate. D-Erythrose 4-phosphate + NAD+ + H2O <=> 4-Phospho-D-erythronate + NADH + H+ (R01825, EC 1.2.1.72). Catalysed by D-erythrose 4-phosphate dehydrogenase: A8A57_17325.
Step 2: 4-Phospho-D-erythronate <=> 2-Oxo-3-hydroxy-4-phosphobutanoate. 4-Phospho-D-erythronate + NAD+ <=> 2-Oxo-3-hydroxy-4-phosphobutanoate + NADH + H+ (R04210, EC 1.1.1.290). Catalysed by erythronate-4-phosphate dehydrogenase: A8A57_14915.
Step 3: 2-Oxo-3-hydroxy-4-phosphobutanoate <=> O-Phospho-4-hydroxy-L-threonine. O-Phospho-4-hydroxy-L-threonine + 2-Oxoglutarate <=> 2-Oxo-3-hydroxy-4-phosphobutanoate + L-Glutamate (R05085, EC 2.6.1.52). Catalysed by phosphoserine aminotransferase: A8A57_07675.
Step 4: O-Phospho-4-hydroxy-L-threonine <=> 2-Amino-3-oxo-4-phosphonooxybutyrate. O-Phospho-4-hydroxy-L-threonine + NAD+ <=> 2-Amino-3-oxo-4-phosphonooxybutyrate + NADH + H+ (R05681, EC 1.1.1.262). Catalysed by 4-hydroxythreonine-4-phosphate dehydrogenase: A8A57_03475.
Step 5: 2-Amino-3-oxo-4-phosphonooxybutyrate <=> 3-Amino-2-oxopropyl phosphate. 2-Amino-3-oxo-4-phosphonooxybutyrate <=> 3-Amino-2-oxopropyl phosphate + CO2 (R07406, EC 1.1.1.262). Catalysed by 4-hydroxythreonine-4-phosphate dehydrogenase: A8A57_03475.
Step 6: 3-Amino-2-oxopropyl phosphate <=> Pyridoxine phosphate. 3-Amino-2-oxopropyl phosphate + 1-Deoxy-D-xylulose 5-phosphate <=> Pyridoxine phosphate + Orthophosphate + 2 H2O (R05838, EC 2.6.99.2). Catalysed by pyridoxine 5-phosphate synthase: A8A57_15740.
Step 7: Pyridoxine phosphate <=> Pyridoxal phosphate. Pyridoxine phosphate + Oxygen <=> Hydrogen peroxide + Pyridoxal phosphate (R00278, EC 1.4.3.5). Catalysed by pyridoxamine 5'-phosphate oxidase: A8A57_09525.

[UDP-MurNAc biosynthesis, Fru-6P => UDP-MurNAc (module M00995, complete in this genome)]
Step 1: D-Fructose 6-phosphate <=> D-Glucosamine 6-phosphate. L-Glutamine + D-Fructose 6-phosphate <=> L-Glutamate + D-Glucosamine 6-phosphate (R00768, EC 2.6.1.16). Catalysed by glutamine---fructose-6-phosphate transaminase (isomerizing): A8A57_00140.
Step 2: D-Glucosamine 6-phosphate <=> alpha-D-Glucosamine 1-phosphate. alpha-D-Glucosamine 1-phosphate <=> D-Glucosamine 6-phosphate (R02060, EC 5.4.2.10). Catalysed by phosphoglucosamine mutase: A8A57_18750.
Step 3: alpha-D-Glucosamine 1-phosphate <=> N-Acetyl-alpha-D-glucosamine 1-phosphate. Acetyl-CoA + alpha-D-Glucosamine 1-phosphate <=> CoA + N-Acetyl-alpha-D-glucosamine 1-phosphate (R05332, EC 2.3.1.157). Catalysed by bifunctional UDP-N-acetylglucosamine pyrophosphorylase / glucosamine-1-phosphate N-acetyltransferase: A8A57_00135.
Step 4: N-Acetyl-alpha-D-glucosamine 1-phosphate <=> UDP-N-acetyl-alpha-D-glucosamine. UTP + N-Acetyl-alpha-D-glucosamine 1-phosphate <=> Diphosphate + UDP-N-acetyl-alpha-D-glucosamine (R00416, EC 2.7.7.23). Catalysed by bifunctional UDP-N-acetylglucosamine pyrophosphorylase / glucosamine-1-phosphate N-acetyltransferase: A8A57_00135.
Step 5: UDP-N-acetyl-alpha-D-glucosamine <=> UDP-N-acetyl-3-(1-carboxyvinyl)-D-glucosamine. Phosphoenolpyruvate + UDP-N-acetyl-alpha-D-glucosamine <=> UDP-N-acetyl-3-(1-carboxyvinyl)-D-glucosamine + Orthophosphate (R00660, EC 2.5.1.7). Catalysed by UDP-N-acetylglucosamine 1-carboxyvinyltransferase: A8A57_18835.
Step 6: UDP-N-acetyl-3-(1-carboxyvinyl)-D-glucosamine <=> UDP-N-acetylmuramate. UDP-N-acetylmuramate + NAD+ <=> UDP-N-acetyl-3-(1-carboxyvinyl)-D-glucosamine + NADH + H+ (R03191, EC 1.3.1.98). Catalysed by UDP-N-acetylmuramate dehydrogenase: A8A57_20525. Alternatively: UDP-N-acetylmuramate + NADP+ <=> UDP-N-acetyl-3-(1-carboxyvinyl)-D-glucosamine + NADPH + H+ (R03192, EC 1.3.1.98). Catalysed by UDP-N-acetylmuramate dehydrogenase: A8A57_20525.

[Tryptophan biosynthesis, chorismate => tryptophan (module M00023, complete in this genome)]
Step 1: Chorismate <=> Anthranilate. Chorismate + Ammonia <=> Anthranilate + Pyruvate + H2O (R00985, EC 4.1.3.27). Catalysed by anthranilate synthase component I: A8A57_11835; anthranilate synthase/phosphoribosyltransferase: A8A57_11840. Alternatively: Chorismate + L-Glutamine <=> Anthranilate + Pyruvate + L-Glutamate (R00986, EC 4.1.3.27). Catalysed by anthranilate synthase component I: A8A57_11835; anthranilate synthase/phosphoribosyltransferase: A8A57_11840.
Step 2: Anthranilate <=> N-(5-Phospho-D-ribosyl)anthranilate. N-(5-Phospho-D-ribosyl)anthranilate + Diphosphate <=> Anthranilate + 5-Phospho-alpha-D-ribose 1-diphosphate (R01073, EC 2.4.2.18). Catalysed by anthranilate synthase/phosphoribosyltransferase: A8A57_11840.
Step 3: N-(5-Phospho-D-ribosyl)anthranilate <=> 1-(2-Carboxyphenylamino)-1-deoxy-D-ribulose 5-phosphate (R03509, EC 5.3.1.24). Catalysed by indole-3-glycerol phosphate synthase / phosphoribosylanthranilate isomerase: A8A57_11845.
Step 4: 1-(2-Carboxyphenylamino)-1-deoxy-D-ribulose 5-phosphate <=> Indoleglycerol phosphate. 1-(2-Carboxyphenylamino)-1-deoxy-D-ribulose 5-phosphate <=> Indoleglycerol phosphate + CO2 + H2O (R03508, EC 4.1.1.48). Catalysed by indole-3-glycerol phosphate synthase / phosphoribosylanthranilate isomerase: A8A57_11845.
Step 5: Indoleglycerol phosphate <=> L-Tryptophan. L-Serine + Indoleglycerol phosphate <=> L-Tryptophan + D-Glyceraldehyde 3-phosphate + H2O (R02722, EC 4.2.1.20). Catalysed by tryptophan synthase alpha chain: A8A57_11855; tryptophan synthase beta chain: A8A57_11850.

[De novo pyrimidine biosynthesis, glutamine (+ PRPP) => UMP (module M00051, complete in this genome)]
Step 1: L-Glutamine <=> Carbamoyl phosphate. 2 ATP + L-Glutamine + HCO3- + H2O <=> 2 ADP + Orthophosphate + L-Glutamate + Carbamoyl phosphate (R00575, EC 6.3.5.5). Catalysed by carbamoyl-phosphate synthase large subunit: carB (A8A57_03435); carbamoyl-phosphate synthase small subunit: A8A57_03430.
Step 2: Carbamoyl phosphate <=> N-Carbamoyl-L-aspartate. Carbamoyl phosphate + L-Aspartate <=> Orthophosphate + N-Carbamoyl-L-aspartate (R01397, EC 2.1.3.2). Catalysed by aspartate carbamoyltransferase catalytic subunit: A8A57_02530; aspartate carbamoyltransferase regulatory subunit: A8A57_02525.
Step 3: N-Carbamoyl-L-aspartate <=> (S)-Dihydroorotate. (S)-Dihydroorotate + H2O <=> N-Carbamoyl-L-aspartate (R01993, EC 3.5.2.3). Catalysed by dihydroorotase: A8A57_02445, A8A57_08265.
Step 4: (S)-Dihydroorotate <=> Orotate. (S)-Dihydroorotate + Quinone <=> Orotate + Hydroquinone (R01868, EC 1.3.5.2). Catalysed by dihydroorotate dehydrogenase: A8A57_07825.
Step 5: Orotate + 5-Phospho-alpha-D-ribose 1-diphosphate <=> Orotidine 5'-phosphate. Orotidine 5'-phosphate + Diphosphate <=> Orotate + 5-Phospho-alpha-D-ribose 1-diphosphate (R01870, EC 2.4.2.10). Catalysed by orotate phosphoribosyltransferase: A8A57_00625.
Step 6: Orotidine 5'-phosphate <=> UMP. Orotidine 5'-phosphate <=> UMP + CO2 (R00965, EC 4.1.1.23). Catalysed by orotidine-5'-phosphate decarboxylase: A8A57_11745.

[Glyoxylate cycle (module M00012, complete in this genome)]
Step 1: Acetyl-CoA + Oxaloacetate <=> Citrate. Reaction R00351 (A8A57_06490), as in step 1 of module M00009.
Step 2: Citrate <=> cis-Aconitate. Reaction R01325 (A8A57_10875, A8A57_11770, A8A57_03805), as in step 2 of module M00009.
Step 3: cis-Aconitate <=> Isocitrate. Reaction R01900 (A8A57_10875, A8A57_11770, A8A57_03805), as in step 2 of module M00009.
Step 4: Isocitrate <=> Glyoxylate. Isocitrate <=> Succinate + Glyoxylate (R00479, EC 4.1.3.1). Catalysed by isocitrate/methylisocitrate lyase: A8A57_01330.
Step 5: Acetyl-CoA + Glyoxylate <=> (S)-Malate. (S)-Malate + CoA <=> Acetyl-CoA + H2O + Glyoxylate (R00472, EC 2.3.3.9). Catalysed by malate synthase: A8A57_01325.
Step 6: (S)-Malate <=> Oxaloacetate. Reaction R00342 (A8A57_19080), as in step 10 of module M00009.

[Pyrimidine deoxyribonucleotide biosynthesis, UDP => dTTP (module M00938, complete in this genome)]
Step 1: UDP <=> dUDP. Reaction R02018 (A8A57_14545, A8A57_16300, A8A57_14550, A8A57_16305), as in step 7 of module M00053.
Step 2: dUDP <=> dUTP. Reaction R02331 (A8A57_15535), as in step 8 of module M00053.
Step 3: dUTP <=> dUMP. dUTP + H2O <=> dUMP + Diphosphate (R02100, EC 3.6.1.23). Catalysed by dUTP diphosphatase: A8A57_00635.
Step 4: dUMP <=> dTMP. dUMP + 5,10-Methylenetetrahydrofolate <=> Dihydrofolate + dTMP (R02101, EC 2.1.1.45). Catalysed by thymidylate synthase: A8A57_16965.
Step 5: dTMP <=> dTDP. ATP + dTMP <=> ADP + dTDP (R02094, EC 2.7.4.9). Catalysed by dTMP kinase: A8A57_08450.
Step 6: dTDP <=> dTTP. ATP + dTDP <=> ADP + dTTP (R02093, EC 2.7.4.6). Catalysed by nucleoside-diphosphate kinase: A8A57_15535.

[Ornithine biosynthesis, glutamate => ornithine (module M00028, complete in this genome)]
Step 1: L-Glutamate <=> N-Acetyl-L-glutamate. Acetyl-CoA + L-Glutamate <=> CoA + N-Acetyl-L-glutamate (R00259, EC 2.3.1.1). Catalysed by amino-acid N-acetyltransferase: A8A57_16920.
Step 2: N-Acetyl-L-glutamate <=> N-Acetyl-L-glutamate 5-phosphate. ATP + N-Acetyl-L-glutamate <=> ADP + N-Acetyl-L-glutamate 5-phosphate (R02649, EC 2.7.2.8). Catalysed by acetylglutamate kinase: A8A57_20995.
Step 3: N-Acetyl-L-glutamate 5-phosphate <=> N-Acetyl-L-glutamate 5-semialdehyde. N-Acetyl-L-glutamate 5-semialdehyde + Orthophosphate + NADP+ <=> N-Acetyl-L-glutamate 5-phosphate + NADPH + H+ (R03443, EC 1.2.1.38). Catalysed by N-acetyl-gamma-glutamyl-phosphate reductase: A8A57_21000.
Step 4: N-Acetyl-L-glutamate 5-semialdehyde <=> N-Acetylornithine. N-Acetylornithine + 2-Oxoglutarate <=> N-Acetyl-L-glutamate 5-semialdehyde + L-Glutamate (R02283, EC 2.6.1.11). Catalysed by acetylornithine/N-succinyldiaminopimelate aminotransferase: A8A57_19705.
Step 5: N-Acetylornithine <=> L-Ornithine. N-Acetylornithine + H2O <=> Acetate + L-Ornithine (R00669, EC 3.5.1.16). Catalysed by acetylornithine deacetylase: A8A57_21005.

[Guanine ribonucleotide biosynthesis, IMP => GDP,GTP (module M00050, complete in this genome)]
Step 1: IMP <=> Xanthosine 5'-phosphate. IMP + NAD+ + H2O <=> Xanthosine 5'-phosphate + NADH + H+ (R01130, EC 1.1.1.205). Catalysed by IMP dehydrogenase: A8A57_15465.
Step 2: Xanthosine 5'-phosphate <=> GMP. ATP + Xanthosine 5'-phosphate + Ammonia <=> AMP + Diphosphate + GMP (R01230, EC 6.3.5.2). Catalysed by GMP synthase (glutamine-hydrolysing): A8A57_15460. Alternatively: ATP + Xanthosine 5'-phosphate + L-Glutamine + H2O <=> AMP + Diphosphate + GMP + L-Glutamate (R01231, EC 6.3.5.2). Catalysed by GMP synthase (glutamine-hydrolysing): A8A57_15460.
Step 3: GMP <=> GDP. ATP + GMP <=> ADP + GDP (R00332, EC 2.7.4.8). Catalysed by guanylate kinase: A8A57_00590.
Step 4: GDP <=> GTP. ATP + GDP <=> ADP + GTP (R00330, EC 2.7.4.6). Catalysed by nucleoside-diphosphate kinase: A8A57_15535.

[Pyrimidine ribonucleotide biosynthesis, UMP => UDP/UTP,CDP/CTP (module M00052, complete in this genome)]
Step 1: UMP <=> UDP. ATP + UMP <=> ADP + UDP (R00158, EC 2.7.4.22). Catalysed by uridylate kinase: A8A57_04040.
Step 2: UDP <=> UTP. ATP + UDP <=> ADP + UTP (R00156, EC 2.7.4.6). Catalysed by nucleoside-diphosphate kinase: A8A57_15535.
Step 3: UTP <=> CTP. ATP + UTP + Ammonia <=> ADP + Orthophosphate + CTP (R00571, EC 6.3.4.2). Catalysed by CTP synthase: pyrG (A8A57_16770). Alternatively: ATP + UTP + L-Glutamine + H2O <=> ADP + Orthophosphate + CTP + L-Glutamate (R00573, EC 6.3.4.2). Catalysed by CTP synthase: pyrG.
Step 4: CTP <=> CDP. ATP + CDP <=> ADP + CTP (R00570, EC 2.7.4.6). Catalysed by nucleoside-diphosphate kinase: A8A57_15535.

[GABA biosynthesis, prokaryotes, putrescine => GABA (module M00136, complete in this genome)]
Step 1: Putrescine <=> gamma-L-Glutamylputrescine. ATP + L-Glutamate + Putrescine <=> ADP + Orthophosphate + gamma-L-Glutamylputrescine (R07414, EC 6.3.1.11). Catalysed by gamma-glutamylputrescine synthase: A8A57_07995.
Step 2: gamma-L-Glutamylputrescine <=> gamma-Glutamyl-gamma-aminobutyraldehyde. gamma-L-Glutamylputrescine + H2O + Oxygen <=> gamma-Glutamyl-gamma-aminobutyraldehyde + Ammonia + Hydrogen peroxide (R07415, EC 1.4.3.-). Catalysed by gamma-glutamylputrescine oxidase: A8A57_07975.
Step 3: gamma-Glutamyl-gamma-aminobutyraldehyde <=> 4-(L-gamma-Glutamylamino)butanoate. gamma-Glutamyl-gamma-aminobutyraldehyde + NAD+ + H2O <=> 4-(L-gamma-Glutamylamino)butanoate + NADH + H+ (R07417, EC 1.2.1.99). Catalysed by 4-(gamma-glutamylamino)butanal dehydrogenase: A8A57_07980, A8A57_11440. Alternatively: gamma-Glutamyl-gamma-aminobutyraldehyde + NADP+ + H2O <=> 4-(L-gamma-Glutamylamino)butanoate + NADPH + H+ (R07418, EC 1.2.1.99). Catalysed by 4-(gamma-glutamylamino)butanal dehydrogenase: A8A57_07980, A8A57_11440.
Step 4: 4-(L-gamma-Glutamylamino)butanoate <=> 4-Aminobutanoate. 4-(L-gamma-Glutamylamino)butanoate + H2O <=> 4-Aminobutanoate + L-Glutamate (R07419, EC 3.5.1.94). Catalysed by gamma-glutamyl-gamma-aminobutyrate hydrolase: A8A57_07990.

[Glucuronate degradation, glucuronate => pyruvate + glyceraldehyde-3P (module M00061, complete in this genome)]
Step 1: D-Glucuronate <=> D-Fructuronate (R01482, EC 5.3.1.12). Catalysed by glucuronate isomerase: A8A57_18365.
Step 2: D-Fructuronate <=> D-Mannonate. D-Mannonate + NAD+ <=> D-Fructuronate + NADH + H+ (R02454, EC 1.1.1.57). Catalysed by fructuronate reductase: A8A57_09925.
Step 3: D-Mannonate <=> 2-Dehydro-3-deoxy-D-gluconate. D-Mannonate <=> 2-Dehydro-3-deoxy-D-gluconate + H2O (R05606, EC 4.2.1.8). Catalysed by mannonate dehydratase: A8A57_14375; mannonate dehydratase: A8A57_05025, A8A57_09910.
Step 4: 2-Dehydro-3-deoxy-D-gluconate <=> 2-Dehydro-3-deoxy-6-phospho-D-gluconate. ATP + 2-Dehydro-3-deoxy-D-gluconate <=> ADP + 2-Dehydro-3-deoxy-6-phospho-D-gluconate (R01541, EC 2.7.1.45). Catalysed by 2-dehydro-3-deoxygluconokinase: A8A57_01050, A8A57_20455.
Step 5: 2-Dehydro-3-deoxy-6-phospho-D-gluconate <=> Pyruvate + D-Glyceraldehyde 3-phosphate. 2-Dehydro-3-deoxy-6-phospho-D-gluconate <=> D-Glyceraldehyde 3-phosphate + Pyruvate (R05605, EC 4.1.2.14). Catalysed by 2-dehydro-3-deoxyphosphogluconate aldolase / (4S)-4-hydroxy-2-oxoglutarate aldolase: A8A57_12880.

[ADP-LDmanHep biosynthesis, sedoheptulose-7P => ADP-LDmanHep (module M00064, complete in this genome)]
Step 1: Sedoheptulose 7-phosphate <=> D-glycero-beta-D-manno-Heptose 7-phosphate (R05645, EC 5.3.1.28). Catalysed by D-sedoheptulose 7-phosphate isomerase: A8A57_04315.
Step 2: D-glycero-beta-D-manno-Heptose 7-phosphate <=> D-glycero-beta-D-manno-Heptose 1,7-bisphosphate. ATP + D-glycero-beta-D-manno-Heptose 7-phosphate <=> ADP + D-glycero-beta-D-manno-Heptose 1,7-bisphosphate (R05646, EC 2.7.1.167). Catalysed by D-beta-D-heptose 7-phosphate kinase / D-beta-D-heptose 1-phosphate adenosyltransferase: A8A57_18120.
Step 3: D-glycero-beta-D-manno-Heptose 1,7-bisphosphate <=> D-glycero-beta-D-manno-Heptose 1-phosphate. D-glycero-beta-D-manno-Heptose 1,7-bisphosphate + H2O <=> D-glycero-beta-D-manno-Heptose 1-phosphate + Orthophosphate (R05647, EC 3.1.3.82). Catalysed by D-glycero-D-manno-heptose 1,7-bisphosphate phosphatase: A8A57_04190.
Step 4: D-glycero-beta-D-manno-Heptose 1-phosphate <=> ADP-D-glycero-beta-D-manno-heptose. ATP + D-glycero-beta-D-manno-Heptose 1-phosphate <=> Diphosphate + ADP-D-glycero-beta-D-manno-heptose (R05644, EC 2.7.7.70). Catalysed by D-beta-D-heptose 7-phosphate kinase / D-beta-D-heptose 1-phosphate adenosyltransferase: A8A57_18120.
Step 5: ADP-D-glycero-beta-D-manno-heptose <=> ADP-L-glycero-beta-D-manno-heptose (R05176, EC 5.1.3.20). Catalysed by ADP-L-glycero-D-manno-heptose 6-epimerase: A8A57_00725.

[Pantothenate biosynthesis, valine/L-aspartate => pantothenate (module M00119, complete in this genome)]
Step 1: L-Valine <=> 3-Methyl-2-oxobutanoic acid. Reaction R01214 (A8A57_20890), as in step 5 of module M00019.
Step 2: 3-Methyl-2-oxobutanoic acid <=> 2-Dehydropantoate. 5,10-Methylenetetrahydrofolate + 3-Methyl-2-oxobutanoic acid + H2O <=> Tetrahydrofolate + 2-Dehydropantoate (R01226, EC 2.1.2.11). Catalysed by 3-methyl-2-oxobutanoate hydroxymethyltransferase: A8A57_03880.
Step 3: 2-Dehydropantoate <=> (R)-Pantoate. (R)-Pantoate + NADP+ <=> 2-Dehydropantoate + NADPH + H+ (R02472, EC 1.1.1.169). Catalysed by 2-dehydropantoate 2-reductase: A8A57_04760.
Step 4: New starting compound: L-Aspartate <=> beta-Alanine. L-Aspartate <=> beta-Alanine + CO2 (R00489, EC 4.1.1.11). Catalysed by aspartate 1-decarboxylase: A8A57_03870.
Step 5: (R)-Pantoate + beta-Alanine <=> Pantothenate. ATP + (R)-Pantoate + beta-Alanine <=> AMP + Diphosphate + Pantothenate (R02473, EC 6.3.2.1). Catalysed by pantoate--beta-alanine ligase: A8A57_03875.

[Coenzyme A biosynthesis, pantothenate => CoA (module M00120, complete in this genome)]
Step 1: Pantothenate <=> D-4'-Phosphopantothenate. ATP + Pantothenate <=> ADP + D-4'-Phosphopantothenate (R03018, EC 2.7.1.33). Catalysed by type I pantothenate kinase: A8A57_01135.
Step 2: D-4'-Phosphopantothenate <=> (R)-4'-Phosphopantothenoyl-L-cysteine. CTP + D-4'-Phosphopantothenate + L-Cysteine <=> CMP + Diphosphate + (R)-4'-Phosphopantothenoyl-L-cysteine (R04231, EC 6.3.2.5). Catalysed by phosphopantothenoylcysteine decarboxylase / phosphopantothenate---cysteine ligase: A8A57_00640.
Step 3: (R)-4'-Phosphopantothenoyl-L-cysteine <=> Pantetheine 4'-phosphate. (R)-4'-Phosphopantothenoyl-L-cysteine <=> Pantetheine 4'-phosphate + CO2 (R03269, EC 4.1.1.36). Catalysed by phosphopantothenoylcysteine decarboxylase / phosphopantothenate---cysteine ligase: A8A57_00640.
Step 4: Pantetheine 4'-phosphate <=> Dephospho-CoA. ATP + Pantetheine 4'-phosphate <=> Diphosphate + Dephospho-CoA (R03035, EC 2.7.7.3). Catalysed by pantetheine-phosphate adenylyltransferase: A8A57_00665.
Step 5: Dephospho-CoA <=> CoA. ATP + Dephospho-CoA <=> ADP + CoA (R00130, EC 2.7.1.24). Catalysed by dephospho-CoA kinase: A8A57_03715.

[Biotin biosynthesis, pimeloyl-ACP/CoA => biotin (module M00123, complete in this genome)]
Step 1: Pimeloyl-[acyl-carrier protein] <=> 8-Amino-7-oxononanoate. Pimeloyl-[acyl-carrier protein] + L-Alanine <=> 8-Amino-7-oxononanoate + Acyl-carrier protein + CO2 (R10124, EC 2.3.1.47). Catalysed by 8-amino-7-oxononanoate synthase: A8A57_06780.
Step 2: New starting compound: Pimeloyl-CoA <=> 8-Amino-7-oxononanoate. Pimeloyl-CoA + L-Alanine <=> 8-Amino-7-oxononanoate + CoA + CO2 (R03210, EC 2.3.1.47). Catalysed by 8-amino-7-oxononanoate synthase: A8A57_06780.
Step 3: 8-Amino-7-oxononanoate <=> 7,8-Diaminononanoate. S-Adenosyl-L-methionine + 8-Amino-7-oxononanoate <=> S-Adenosyl-4-methylthio-2-oxobutanoate + 7,8-Diaminononanoate (R03231, EC 2.6.1.62). Catalysed by adenosylmethionine---8-amino-7-oxononanoate aminotransferase: A8A57_06770.
Step 4: 7,8-Diaminononanoate <=> Dethiobiotin. ATP + 7,8-Diaminononanoate + CO2 <=> ADP + Orthophosphate + Dethiobiotin (R03182, EC 6.3.3.3). Catalysed by dethiobiotin synthetase: A8A57_06790, A8A57_09835.
Step 5: Dethiobiotin <=> Biotin. Dethiobiotin + Sulfur donor + 2 S-Adenosyl-L-methionine + 2 e- + 2 H+ <=> Biotin + 2 L-Methionine + 2 5'-Deoxyadenosine (R01078, EC 2.8.1.6). Catalysed by biotin synthase: A8A57_06775.

[Ascorbate degradation, ascorbate => D-xylulose-5P (module M00550, complete in this genome)]
Step 1: Ascorbate <=> L-Ascorbate 6-phosphate. Protein N(pi)-phospho-L-histidine + Ascorbate <=> Protein histidine + L-Ascorbate 6-phosphate (R07671, EC 2.7.1.194). Catalysed by ascorbate PTS system EIIA or EIIAB component: A8A57_02160, A8A57_14800; ascorbate PTS system EIIB component: A8A57_02155, A8A57_14795; ascorbate PTS system EIIC component: A8A57_02150, A8A57_14790.
Step 2: L-Ascorbate 6-phosphate <=> 3-Dehydro-L-gulonate 6-phosphate. L-Ascorbate 6-phosphate + H2O <=> 3-Dehydro-L-gulonate 6-phosphate (R07677, EC 3.1.1.-). Catalysed by L-ascorbate 6-phosphate lactonase: A8A57_02145.
Step 3: 3-Dehydro-L-gulonate 6-phosphate <=> L-Xylulose 5-phosphate. 3-Dehydro-L-gulonate 6-phosphate + H+ <=> L-Xylulose 5-phosphate + CO2 (R07125, EC 4.1.1.85). Catalysed by 3-dehydro-L-gulonate-6-phosphate decarboxylase: sgbH (A8A57_00905), ulaD (A8A57_02165).
Step 4: L-Xylulose 5-phosphate <=> L-Ribulose 5-phosphate. L-Ribulose 5-phosphate <=> L-Xylulose 5-phosphate (R03244, EC 5.1.3.22). Catalysed by L-ribulose-5-phosphate 3-epimerase: A8A57_00900, A8A57_02170.
Step 5: L-Ribulose 5-phosphate <=> D-Xylulose 5-phosphate (R05850, EC 5.1.3.4). Catalysed by L-ribulose-5-phosphate 4-epimerase: A8A57_00895, araD (A8A57_02175), A8A57_03510.

[Galactonate degradation, De Ley-Doudoroff pathway, galactonate => glycerate-3P (module M00552, complete in this genome)]
Step 1: D-Galactonate <=> 2-Dehydro-3-deoxy-D-galactonate. D-Galactonate <=> 2-Dehydro-3-deoxy-D-galactonate + H2O (R03033, EC 4.2.1.6). Catalysed by galactonate dehydratase: A8A57_00260.
Step 2: 2-Dehydro-3-deoxy-D-galactonate <=> 2-Dehydro-3-deoxy-6-phospho-D-galactonate. ATP + 2-Dehydro-3-deoxy-D-galactonate <=> ADP + 2-Dehydro-3-deoxy-6-phospho-D-galactonate (R03387, EC 2.7.1.58). Catalysed by 2-dehydro-3-deoxygalactonokinase: A8A57_00250.
Step 3: 2-Dehydro-3-deoxy-6-phospho-D-galactonate <=> D-Glyceraldehyde 3-phosphate. 2-Dehydro-3-deoxy-6-phospho-D-galactonate <=> Pyruvate + D-Glyceraldehyde 3-phosphate (R01064, EC 4.1.2.21). Catalysed by 2-dehydro-3-deoxyphosphogalactonate aldolase: A8A57_00255.
Step 4: D-Glyceraldehyde 3-phosphate <=> 3-Phospho-D-glyceroyl phosphate. Reaction R01061 (A8A57_08745, A8A57_10415), as in step 6 of module M00001.
Step 5: 3-Phospho-D-glyceroyl phosphate <=> 3-Phospho-D-glycerate. Reaction R01512 (A8A57_17320), as in step 7 of module M00001.

[Galacturonate degradation, bacteria, galacturonate => pyruvate + glyceraldehyde-3P (module M00631, complete in this genome)]
Step 1: D-Galacturonate <=> D-Tagaturonate (R01983, EC 5.3.1.12). Catalysed by glucuronate isomerase: A8A57_18365.
Step 2: D-Tagaturonate <=> D-Altronate. D-Altronate + NAD+ <=> D-Tagaturonate + NADH + H+ (R02555, EC 1.1.1.58). Catalysed by tagaturonate reductase: A8A57_10700.
Step 3: D-Altronate <=> 2-Dehydro-3-deoxy-D-gluconate. D-Altronate <=> 2-Dehydro-3-deoxy-D-gluconate + H2O (R01540, EC 4.2.1.7). Catalysed by altronate hydrolase: A8A57_18360.
Step 4: 2-Dehydro-3-deoxy-D-gluconate <=> 2-Dehydro-3-deoxy-6-phospho-D-gluconate. Reaction R01541 (A8A57_01050, A8A57_20455), as in step 4 of module M00061.
Step 5: 2-Dehydro-3-deoxy-6-phospho-D-gluconate <=> Pyruvate + D-Glyceraldehyde 3-phosphate. Reaction R05605 (A8A57_12880), as in step 5 of module M00061.

[Arginine succinyltransferase pathway, arginine => glutamate (module M00879, complete in this genome)]
Step 1: L-Arginine <=> N2-Succinyl-L-arginine. Succinyl-CoA + L-Arginine <=> CoA + N2-Succinyl-L-arginine (R00832, EC 2.3.1.109). Catalysed by arginine N-succinyltransferase: A8A57_08895.
Step 2: N2-Succinyl-L-arginine <=> N2-Succinyl-L-ornithine. N2-Succinyl-L-arginine + 2 H2O <=> N2-Succinyl-L-ornithine + CO2 + 2 Ammonia (R04189, EC 3.5.3.23). Catalysed by succinylarginine dihydrolase: A8A57_08905.
Step 3: N2-Succinyl-L-ornithine <=> N-Succinyl-L-glutamate 5-semialdehyde. N2-Succinyl-L-ornithine + 2-Oxoglutarate <=> N-Succinyl-L-glutamate 5-semialdehyde + L-Glutamate (R04217, EC 2.6.1.81). Catalysed by succinylornithine aminotransferase: A8A57_08890.
Step 4: N-Succinyl-L-glutamate 5-semialdehyde <=> N-Succinyl-L-glutamate. N-Succinyl-L-glutamate 5-semialdehyde + NAD+ + H2O <=> N-Succinyl-L-glutamate + NADH + H+ (R05049, EC 1.2.1.71). Catalysed by succinylglutamic semialdehyde dehydrogenase: A8A57_08900.
Step 5: N-Succinyl-L-glutamate <=> L-Glutamate. N-Succinyl-L-glutamate + H2O <=> L-Glutamate + Succinate (R00411, EC 3.5.1.96). Catalysed by succinylglutamate desuccinylase: A8A57_08910.

[Molybdenum cofactor biosynthesis, GTP => molybdenum cofactor (module M00880, complete in this genome)]
Step 1: GTP <=> (8S)-3',8-Cyclo-7,8-dihydroguanosine 5'-triphosphate. GTP + S-Adenosyl-L-methionine + Reduced acceptor <=> (8S)-3',8-Cyclo-7,8-dihydroguanosine 5'-triphosphate + 5'-Deoxyadenosine + L-Methionine + Acceptor (R09394, EC 4.1.99.22). Catalysed by GTP 3',8-cyclase: A8A57_06810.
Step 2: (8S)-3',8-Cyclo-7,8-dihydroguanosine 5'-triphosphate <=> Precursor Z. (8S)-3',8-Cyclo-7,8-dihydroguanosine 5'-triphosphate + H2O <=> Precursor Z + Diphosphate (R11372, EC 4.6.1.17). Catalysed by cyclic pyranopterin monophosphate synthase: A8A57_06820.
Step 3: Precursor Z <=> Molybdopterin. Precursor Z + 2 Thiocarboxy-[sulfur-carrier protein] <=> Molybdopterin + 2 Sulfur-carrier protein (R09395, EC 2.8.1.12). Catalysed by molybdopterin synthase catalytic subunit: moaE (A8A57_06830).
Step 4: Molybdopterin <=> Adenylated molybdopterin. ATP + Molybdopterin <=> Diphosphate + Adenylated molybdopterin (R09726, EC 2.7.7.75). Catalysed by molybdopterin adenylyltransferase: A8A57_06815; molybdopterin adenylyltransferase: A8A57_03290.
Step 5: Adenylated molybdopterin <=> Molybdoenzyme molybdenum cofactor. Adenylated molybdopterin + Molybdate <=> Molybdoenzyme molybdenum cofactor + AMP + H2O (R09735, EC 2.10.1.1). Catalysed by molybdopterin molybdotransferase: A8A57_07100.

[Adenine ribonucleotide biosynthesis, IMP => ADP,ATP (module M00049, complete in this genome)]
Step 1: IMP <=> N6-(1,2-Dicarboxyethyl)-AMP. GTP + IMP + L-Aspartate <=> GDP + Orthophosphate + N6-(1,2-Dicarboxyethyl)-AMP (R01135, EC 6.3.4.4). Catalysed by adenylosuccinate synthase: A8A57_02090.
Step 2: N6-(1,2-Dicarboxyethyl)-AMP <=> AMP. N6-(1,2-Dicarboxyethyl)-AMP <=> Fumarate + AMP (R01083, EC 4.3.2.2). Catalysed by adenylosuccinate lyase: A8A57_08610.
Step 3: AMP <=> ADP. ATP + AMP <=> 2 ADP (R00127, EC 2.7.4.3). Catalysed by adenylate kinase: A8A57_05135.
Step 4: ADP <=> ATP. ATP + NDP <=> ADP + Nucleoside triphosphate (R00331, EC 2.7.4.6). Catalysed by nucleoside-diphosphate kinase: A8A57_15535.

[Polyamine biosynthesis, arginine => agmatine => putrescine => spermidine (module M00133, complete in this genome)]
Step 1: L-Arginine <=> Agmatine. L-Arginine <=> Agmatine + CO2 (R00566, EC 4.1.1.19). Catalysed by arginine decarboxylase: A8A57_17450.
Step 2: Agmatine <=> Putrescine. Agmatine + H2O <=> Putrescine + Urea (R01157, EC 3.5.3.11). Catalysed by agmatinase: A8A57_17445.
Step 3: New starting compound: S-Adenosyl-L-methionine <=> S-Adenosylmethioninamine. Reaction R00178 (A8A57_03815), as in step 2 of module M00034.
Step 4: S-Adenosylmethioninamine + Putrescine <=> Spermidine. Reaction R01920 (A8A57_03820), as in step 3 of module M00034.

[CMP-KDO biosynthesis, ribulose-5P => CMP-KDO (module M00063, complete in this genome)]
Step 1: D-Ribulose 5-phosphate <=> D-Arabinose 5-phosphate. D-Arabinose 5-phosphate <=> D-Ribulose 5-phosphate (R01530, EC 5.3.1.13). Catalysed by arabinose-5-phosphate isomerase: A8A57_18875.
Step 2: D-Arabinose 5-phosphate <=> 3-Deoxy-D-manno-octulosonate 8-phosphate. 3-Deoxy-D-manno-octulosonate 8-phosphate + Orthophosphate <=> Phosphoenolpyruvate + D-Arabinose 5-phosphate + H2O (R03254, EC 2.5.1.55). Catalysed by 2-dehydro-3-deoxyphosphooctonate aldolase (KDO 8-P synthase): A8A57_12180.
Step 3: 3-Deoxy-D-manno-octulosonate 8-phosphate <=> 3-Deoxy-D-manno-octulosonate. 3-Deoxy-D-manno-octulosonate 8-phosphate + H2O <=> 3-Deoxy-D-manno-octulosonate + Orthophosphate (R03350, EC 3.1.3.45). Catalysed by 3-deoxy-D-manno-octulosonate 8-phosphate phosphatase (KDO 8-P phosphatase): A8A57_18880.
Step 4: 3-Deoxy-D-manno-octulosonate <=> CMP-3-deoxy-D-manno-octulosonate. CTP + 3-Deoxy-D-manno-octulosonate <=> Diphosphate + CMP-3-deoxy-D-manno-octulosonate (R03351, EC 2.7.7.38). Catalysed by 3-deoxy-manno-octulosonate cytidylyltransferase (CMP-KDO synthetase): A8A57_07725.

[Histidine degradation, histidine => N-formiminoglutamate => glutamate (module M00045, complete in this genome)]
Step 1: L-Histidine <=> Urocanate. L-Histidine <=> Urocanate + Ammonia (R01168, EC 4.3.1.3). Catalysed by histidine ammonia-lyase: A8A57_06760.
Step 2: Urocanate <=> 4-Imidazolone-5-propanoate. 4-Imidazolone-5-propanoate <=> Urocanate + H2O (R02914, EC 4.2.1.49). Catalysed by urocanate hydratase: A8A57_06755.
Step 3: 4-Imidazolone-5-propanoate <=> N-Formimino-L-glutamate. 4-Imidazolone-5-propanoate + H2O <=> N-Formimino-L-glutamate (R02288, EC 3.5.2.7). Catalysed by imidazolonepropionase: A8A57_06740.
Step 4: N-Formimino-L-glutamate <=> N-Formyl-L-glutamate. Reaction R02286. No gene is listed for this step.
Step 5: N-Formyl-L-glutamate <=> L-Glutamate. Reaction R00525. No gene is listed for this step.
  Alternative to steps 4-5: N-Formimino-L-glutamate <=> L-Glutamate. N-Formimino-L-glutamate + H2O <=> L-Glutamate + Formamide (R02285, EC 3.5.3.8). Catalysed by formiminoglutamase: A8A57_06745.

[Assimilatory sulfate reduction, sulfate => H2S (module M00176, complete in this genome)]
Step 1: Sulfate <=> Adenylyl sulfate. ATP + Sulfate <=> Diphosphate + Adenylyl sulfate (R00529, EC 2.7.7.4). Catalysed by sulfate adenylyltransferase subunit 1: A8A57_16700; sulfate adenylyltransferase subunit 2: A8A57_16705.
Step 2: Adenylyl sulfate <=> 3'-Phosphoadenylyl sulfate. ATP + Adenylyl sulfate <=> ADP + 3'-Phosphoadenylyl sulfate (R00509, EC 2.7.1.25). Catalysed by adenylylsulfate kinase: A8A57_16695.
